bin49.mdl (vicru93/Community-scale-metabolic-modelling-in-AD): Fructose and mannose metabolism
Organism: an organism or community that the file does not name
6 reactions and 11 genes.
The model file names no subsystems; reactions are grouped by the subsystem or pathway that their identifiers have in BiGG, VMH, KEGG or MetaCyc, so a group may be only a fragment of its pathway.

1. D-Fructose 1-phosphate D-glyceraldehyde-3-phosphate-lyase, EC 4.1.2.13
   D-fructose-1-phosphate <=> Glycerone-phosphate + D-Glyceraldehyde  (cytosol)
   Genes: bin49.fa_assembly.RAST.CDS.36_mRNA and bin49.fa_assembly.RAST.CDS.36
   Rhea 30852, 30854; KEGG R02568; MetaNetX MNXR99460, MNXR140842

2. GDP-L-fucose:NADP+ 4-oxidoreductase (3,5-epimerizing), EC 1.1.1.271
   NADP + GDP-L-fucose <=> NADPH + H+ + GDP-4-dehydro-D-rhamnose  (cytosol)
   Genes: bin49.fa_assembly.RAST.CDS.1051_mRNA and bin49.fa_assembly.RAST.CDS.1051
   Rhea 18888; KEGG R05692; MetaNetX MNXR138477

3. D-Mannose 6-phosphate 1,6-phosphomutase, EC 5.4.2.8
   D-mannose-6-phosphate <=> D-Mannose1-phosphate  (cytosol)
   Genes: bin49.fa_assembly.RAST.CDS.1544
   Rhea 11143; KEGG R01818; MetaNetX MNXR138640, MNXR101729

4. GTP:alpha-D-mannose-1-phosphate guanylyltransferase, EC 2.7.7.13
   GTP + D-Mannose1-phosphate => PPi + GDP-mannose  (cytosol)
   Genes: bin49.fa_assembly.RAST.CDS.2244 and bin49.fa_assembly.RAST.CDS.2326_mRNA and bin49.fa_assembly.RAST.CDS.2244_mRNA and bin49.fa_assembly.RAST.CDS.2326
   Rhea 15232; KEGG R00885; MetaNetX MNXR138572, MNXR101375

5. GDP-mannose 4,6-hydro-lyase (GDP-4-dehydro-6-deoxy-D-mannose-forming), EC 4.2.1.47
   GDP-mannose => H2O + GDP-4-dehydro-D-rhamnose  (cytosol)
   Genes: bin49.fa_assembly.RAST.CDS.1053_mRNA and bin49.fa_assembly.RAST.CDS.1053
   Rhea 23823, 23821; KEGG R00888; MetaNetX MNXR100377

6. GDP:D-mannose-1-phosphate guanylyltransferase, EC 2.7.7.22
   GDP + D-Mannose1-phosphate => Phosphate + GDP-mannose  (cytosol)
   Genes: bin49.fa_assembly.RAST.CDS.2244 and bin49.fa_assembly.RAST.CDS.2326_mRNA and bin49.fa_assembly.RAST.CDS.2244_mRNA and bin49.fa_assembly.RAST.CDS.2326
   Rhea 12908; KEGG R00883; MetaNetX MNXR101376, MNXR138573